Metabolic pathways - Pyrgilauda ruficollis (rufous-necked snowfinch) (part 7 of 14)
KEGG pathway pruf01100
Organism: Pyrgilauda ruficollis (rufous-necked snowfinch) (Eukaryotes > Animals > Birds > Passeriformes)
Derived from the reference map by orthology, which does not show that the pathway is active here.

Betaine degradation, bacteria, betaine => pyruvate (module M00975, partly present):
5. L-Serine <=> Pyruvate. L-Serine <=> Pyruvate + Ammonia (R00220, EC 4.3.1.17, 4.3.1.19). Catalysed by threonine dehydratase: 121357379; L-serine/L-threonine ammonia-lyase: SDSL (121364950).

Glycosaminoglycan biosynthesis, linkage tetrasaccharide (module M00057, partly present):
1. [Protein]-L-serine <=> (Xyl)1 (Ser)1. UDP-D-xylose + [Protein]-L-serine <=> UDP + G00154 (R05925, EC 2.4.2.26). Catalysed by protein xylosyltransferase: XYLT1 (121350893), XYLT2 (121363850).
2. (Xyl)1 (Ser)1 <=> (Gal)1 (Xyl)1 (Ser)1. UDP-D-galactose + G00154 <=> UDP + G00155 (R05926, EC 2.4.1.133). Catalysed by xylosylprotein 4-beta-galactosyltransferase: B4GALT7 (121361478).
3. (Gal)1 (Xyl)1 (Ser)1 <=> (Gal)2 (Xyl)1 (Ser)1. UDP-D-galactose + G00155 <=> UDP + G00156 (R05927, EC 2.4.1.134). Catalysed by galactosylxylosylprotein 3-beta-galactosyltransferase: B3GALT6 (121358335), 121358342.
4. (Gal)2 (Xyl)1 (Ser)1 <=> (Gal)2 (GlcA)1 (Xyl)1 (Ser)1. Reaction R05928. No gene is listed for this step.

Conjugated bile acid biosynthesis, cholate => taurocholate/glycocholate (module M00106, partly present):
1. Cholic acid <=> Choloyl-CoA. Reaction R02794. No gene is listed for this step.
2. Choloyl-CoA <=> Taurocholate. Choloyl-CoA + Taurine <=> CoA + Taurocholate (R03720, EC 2.3.1.65). Catalysed by bile acid-CoA:amino acid N-acyltransferase: 121355202.
3. From the product of step 1: Choloyl-CoA <=> Glycocholate. Choloyl-CoA + Glycine <=> CoA + Glycocholate (R03718, EC 2.3.1.65). Catalysed by bile acid-CoA:amino acid N-acyltransferase: 121355202.

Phosphatidylethanolamine (PE) biosynthesis, PA => PS => PE (module M00093, partly present):
1. Phosphatidate <=> CDP-diacylglycerol. CTP + Phosphatidate <=> Diphosphate + CDP-diacylglycerol (R01799, EC 2.7.7.41). Catalysed by phosphatidate cytidylyltransferase: CDS1 (121360262).
2. CDP-diacylglycerol <=> Phosphatidylserine. Reaction R01800. No gene is listed for this step.
3. Phosphatidylserine <=> Phosphatidylethanolamine. Phosphatidylserine <=> Phosphatidylethanolamine + CO2 (R02055, EC 4.1.1.65). Catalysed by phosphatidylserine decarboxylase: PISD (121365041).

Further reactions:
- Obtusifoliol <=> 4alpha-Methyl-5alpha-ergosta-8,14,24(28)-trien-3beta-ol. Obtusifoliol + 3 [Reduced NADPH---hemoprotein reductase] + 3 Oxygen <=> 4alpha-Methyl-5alpha-ergosta-8,14,24(28)-trien-3beta-ol + Formate + 3 [Oxidized NADPH---hemoprotein reductase] + 4 H2O (R05731, EC 1.14.14.154). Catalysed by sterol 14alpha-demethylase: 121353175.
- 4alpha-Methylfecosterol <=> 24-Methylenelophenol (R07484, EC 5.3.3.5). Catalysed by cholestenol Delta-isomerase: EBP.
- Delta7-Avenasterol <=> 5-Dehydroavenasterol. Delta7-Avenasterol + 2 Ferrocytochrome b5 + Oxygen + 2 H+ <=> 5-Dehydroavenasterol + 2 Ferricytochrome b5 + 2 H2O (R07486, EC 1.14.19.20). Catalysed by Delta7-sterol 5-desaturase: SC5D.
- 5-Dehydroavenasterol <=> Isofucosterol (R07487, EC 1.3.1.21). Catalysed by 7-dehydrocholesterol reductase: DHCR7.
- Isofucosterol <=> beta-Sitosterol. Isofucosterol + NADPH + H+ <=> beta-Sitosterol + NADP+ (R07488, EC 1.3.1.-). Catalysed by Delta24-sterol reductase: DHCR24.
- Episterol <=> 5-Dehydroepisterol. Episterol + 2 Ferrocytochrome b5 + Oxygen + 2 H+ <=> 5-Dehydroepisterol + 2 Ferricytochrome b5 + 2 H2O (R07491, EC 1.14.19.20). Catalysed by Delta7-sterol 5-desaturase: SC5D.
- 5-Dehydroepisterol <=> 24-Methylenecholesterol (R07492, EC 1.3.1.21). Catalysed by 7-dehydrocholesterol reductase: DHCR7.
- 24-Methylenecholesterol <=> Campesterol. 24-Methylenecholesterol + NADPH + H+ <=> Campesterol + NADP+ (R07493, EC 1.3.1.-). Catalysed by Delta24-sterol reductase: DHCR24.
- (3S)-Citramalyl-CoA <=> Acetyl-CoA + Pyruvate (R00237, EC 4.1.3.25). Catalysed by (S)-citramalyl-CoA lyase: CLYBL (121359394).
- OPC8-CoA <=> trans-2-Enoyl-OPC8-CoA. OPC8-CoA + FAD <=> trans-2-Enoyl-OPC8-CoA + FADH2 (R07888, EC 1.3.3.6). Catalysed by acyl-CoA oxidase: ACOX1, ACOX3.
- 3-Oxo-OPC8-CoA <=> OPC6-CoA. OPC6-CoA + Acetyl-CoA <=> CoA + 3-Oxo-OPC8-CoA (R07891, EC 2.3.1.16). Catalysed by acetyl-CoA acyltransferase 1: ACAA1.
- OPC6-CoA <=> trans-2-Enoyl-OPC6-CoA. OPC6-CoA + FAD <=> trans-2-Enoyl-OPC6-CoA + FADH2 (R07892, EC 1.3.3.6). Catalysed by acyl-CoA oxidase: ACOX1, ACOX3.
- 3-Oxo-OPC6-CoA <=> OPC4-CoA. OPC4-CoA + Acetyl-CoA <=> CoA + 3-Oxo-OPC6-CoA (R07895, EC 2.3.1.16). Catalysed by acetyl-CoA acyltransferase 1: ACAA1.
- OPC4-CoA <=> trans-2-Enoyl-OPC4-CoA. OPC4-CoA + FAD <=> trans-2-Enoyl-OPC4-CoA + FADH2 (R07896, EC 1.3.3.6). Catalysed by acyl-CoA oxidase: ACOX1, ACOX3.
- 3-Oxo-OPC4-CoA <=> (+)-7-Isojasmonic acid CoA. (+)-7-Isojasmonic acid CoA + Acetyl-CoA <=> CoA + 3-Oxo-OPC4-CoA (R07899, EC 2.3.1.16). Catalysed by acetyl-CoA acyltransferase 1: ACAA1.
- Citrate <=> Acetyl-CoA. ATP + Citrate + CoA <=> ADP + Orthophosphate + Acetyl-CoA + Oxaloacetate (R00352, EC 2.3.3.8). Catalysed by ATP citrate (pro-S)-lyase: ACLY (121351094).
- (2S)-Ethylmalonyl-CoA <=> (2R)-Ethylmalonyl-CoA (R09979, EC 5.1.99.1). Catalysed by methylmalonyl-CoA/ethylmalonyl-CoA epimerase: MCEE.
- 2-Oxoglutarate <=> L-Glutamate. L-Glutamate + NADP+ + H2O <=> 2-Oxoglutarate + Ammonia + NADPH + H+ (R00248, EC 1.4.1.3). Catalysed by glutamate dehydrogenase (NAD(P)+): GLUD1 (121357243).
- D-Erythrose 4-phosphate + Glycerone phosphate <=> Sedoheptulose 1,7-bisphosphate. Sedoheptulose 1,7-bisphosphate <=> Glycerone phosphate + D-Erythrose 4-phosphate (R01829, EC 4.1.2.13). Catalysed by fructose-bisphosphate aldolase, class I: 121354599, 121354644, ALDOC.
- 3-Methyl-2-oxobutanoic acid <=> L-Valine. L-Valine + 2-Oxoglutarate <=> 3-Methyl-2-oxobutanoic acid + L-Glutamate (R01214, EC 2.6.1.42). Catalysed by branched-chain amino acid aminotransferase: BCAT1.
- (S)-3-Methyl-2-oxopentanoic acid <=> L-Isoleucine. L-Isoleucine + 2-Oxoglutarate <=> (S)-3-Methyl-2-oxopentanoic acid + L-Glutamate (R02199, EC 2.6.1.42). Catalysed by branched-chain amino acid aminotransferase: BCAT1.
- D-Glycerate <=> 2-Phospho-D-glycerate. D-Glycerate + ATP <=> 2-Phospho-D-glycerate + ADP (R08572, EC 2.7.1.165). Catalysed by glycerate 2-kinase: GLYCTK (121350004).
- L-Glutamate <=> L-Glutamyl-tRNA(Glu). tRNA(Glu) + L-Glutamate + ATP <=> L-Glutamyl-tRNA(Glu) + Diphosphate + AMP (R05578, EC 6.1.1.17). Catalysed by glutamyl-tRNA synthetase: EARS2 (121365840); bifunctional glutamyl/prolyl-tRNA synthetase: EPRS1 (121358544).
- Malonyl-[acp] methyl ester <=> 3-Ketoglutaryl-[acp] methyl ester. Malonyl-[acp] methyl ester + Malonyl-[acyl-carrier protein] <=> 3-Ketoglutaryl-[acp] methyl ester + CO2 + Acyl-carrier protein (R10115, EC 2.3.1.179). Catalysed by 3-oxoacyl-[acyl-carrier-protein] synthase II: OXSM.
- Glutaryl-[acp] methyl ester <=> 3-Ketopimeloyl-[acp] methyl ester. Glutaryl-[acp] methyl ester + Malonyl-[acyl-carrier protein] <=> 3-Ketopimeloyl-[acp] methyl ester + CO2 + Acyl-carrier protein (R10119, EC 2.3.1.179). Catalysed by 3-oxoacyl-[acyl-carrier-protein] synthase II: OXSM.
- alpha-D-Sedoheptulopyranose 7-phosphate <=> 2-epi-5-epi-Valiolone. alpha-D-Sedoheptulopyranose 7-phosphate <=> 2-epi-5-epi-Valiolone + Orthophosphate (R10937, EC 4.2.3.152). Catalysed by 2-epi-5-epi-valiolone synthase: 121350577.
- Dodecanoyl-[acyl-carrier protein] <=> Dodecanoic acid. Dodecanoyl-[acyl-carrier protein] + H2O <=> Acyl-carrier protein + Dodecanoic acid (R04014, EC 3.1.2.21). Catalysed by medium-chain acyl-[acyl-carrier-protein] hydrolase: OLAH (121353101).
- Uridine <=> alpha-D-Ribose 1-phosphate. Uridine + Orthophosphate <=> Uracil + alpha-D-Ribose 1-phosphate (R01876, EC 2.4.2.3). Catalysed by uridine phosphorylase: UPP2 (121352787), UPP1 (121358069).
- Riboflavin <=> FMN. ATP + Riboflavin <=> ADP + FMN (R00549, EC 2.7.1.26). Catalysed by riboflavin kinase: RFK (121363338).
- FMN <=> FAD. ATP + FMN <=> Diphosphate + FAD (R00161, EC 2.7.7.2). Catalysed by FAD synthetase: FLAD1 (121352207).
- 5-Methoxy-2-methyl-3-(all-trans-polyprenyl)benzene-1,4-diol <=> 3-Demethylubiquinol. 5-Methoxy-2-methyl-3-(all-trans-polyprenyl)benzene-1,4-diol + Reduced acceptor + Oxygen <=> 3-Demethylubiquinol + Acceptor + H2O (R12067, EC 1.14.99.60). Catalysed by 3-demethoxyubiquinol 3-hydroxylase: COQ7.
- L-Cystathionine <=> L-Homocysteine. L-Cystathionine + H2O <=> L-Homocysteine + Ammonia + Pyruvate (R01286, EC 4.4.1.13). Catalysed by kynurenine---oxoglutarate transaminase / cysteine-S-conjugate beta-lyase / glutamine---phenylpyruvate transaminase: KYAT1 (121357586), KYAT3 (121361975).
- L-Homocysteine <=> L-Methionine. 5-Methyltetrahydrofolate + L-Homocysteine <=> Tetrahydrofolate + L-Methionine (R00946, EC 2.1.1.13). Catalysed by 5-methyltetrahydrofolate--homocysteine methyltransferase: MTR (121363300).
- Cob(II)yrinate a,c diamide <=> Adenosyl cobyrinate a,c diamide. 2 ATP + 2 Cob(II)yrinate a,c diamide + [Reduced NADPH---hemoprotein reductase] <=> 2 Triphosphate + 2 Adenosyl cobyrinate a,c diamide + [Oxidized NADPH---hemoprotein reductase] (R12184, EC 2.5.1.17). Catalysed by cob(I)alamin adenosyltransferase: MMAB (121365114).
- 5-Carboxy-2-pentenoyl-CoA <=> (3S)-3-Hydroxyadipyl-CoA. 5-Carboxy-2-pentenoyl-CoA + H2O <=> (3S)-3-Hydroxyadipyl-CoA (R06942, EC 4.2.1.17). Catalysed by enoyl-CoA hydratase: ECHS1; enoyl-CoA hydratase / 3-hydroxyacyl-CoA dehydrogenase / 3,2-trans-enoyl-CoA isomerase: EHHADH; enoyl-CoA hydratase / long-chain 3-hydroxyacyl-CoA dehydrogenase: HADHA.
- (3S)-3-Hydroxyadipyl-CoA <=> 3-Oxoadipyl-CoA. (3S)-3-Hydroxyadipyl-CoA + NAD+ <=> 3-Oxoadipyl-CoA + NADH + H+ (R06941, EC 1.1.1.35). Catalysed by 3-hydroxyacyl-CoA dehydrogenase: HADH; enoyl-CoA hydratase / 3-hydroxyacyl-CoA dehydrogenase / 3,2-trans-enoyl-CoA isomerase: EHHADH.
- D-Fructose 6-phosphate <=> D-Mannose 6-phosphate. D-Mannose 6-phosphate <=> D-Fructose 6-phosphate (R00772, EC 5.3.1.8). Catalysed by mannose-6-phosphate isomerase: MPI (121365502).
- Oxaloacetate <=> L-Aspartate. L-Aspartate + 2-Oxoglutarate <=> Oxaloacetate + L-Glutamate (R00355, EC 2.6.1.1). Catalysed by aspartate aminotransferase, cytoplasmic: GOT1; aspartate aminotransferase, mitochondrial: GOT2.
- Pyruvate <=> L-Alanine. L-Alanine + 2-Oxoglutarate <=> Pyruvate + L-Glutamate (R00258, EC 2.6.1.2). Catalysed by alanine transaminase: GPT2 (121348839).
- 7,8-Dihydroneopterin 3'-triphosphate <=> 6-Carboxy-5,6,7,8-tetrahydropterin. 7,8-Dihydroneopterin 3'-triphosphate + H2O <=> 6-Carboxy-5,6,7,8-tetrahydropterin + Acetaldehyde + Triphosphate (R09959, EC 4.1.2.50). Catalysed by 6-pyruvoyltetrahydropterin/6-carboxytetrahydropterin synthase: PTS.
- Acetate <=> Acetyl-CoA. ATP + Acetate + CoA <=> AMP + Diphosphate + Acetyl-CoA (R00235, EC 6.2.1.1). Catalysed by acetyl-CoA synthetase: ACSS1 (121353911), 121355943, ACSS2 (121359591).
- L-Gulonate <=> L-Gulono-1,4-lactone. L-Gulono-1,4-lactone + H2O <=> L-Gulonate (R02933, EC 3.1.1.17). Catalysed by gluconolactonase: RGN (121354098), 121354100.
- 2-Oxo-3-hydroxy-4-phosphobutanoate <=> O-Phospho-4-hydroxy-L-threonine. O-Phospho-4-hydroxy-L-threonine + 2-Oxoglutarate <=> 2-Oxo-3-hydroxy-4-phosphobutanoate + L-Glutamate (R05085, EC 2.6.1.52). Catalysed by phosphoserine aminotransferase: PSAT1.
- Pyridoxine phosphate <=> Pyridoxal phosphate. Pyridoxine phosphate + Oxygen <=> Hydrogen peroxide + Pyridoxal phosphate (R00278, EC 1.4.3.5). Catalysed by pyridoxamine 5'-phosphate oxidase: PNPO (121356960).
- Thiamin monophosphate <=> Thiamine. Thiamin monophosphate + H2O <=> Thiamine + Orthophosphate (R02135, EC 3.1.3.1, 3.1.3.2). Catalysed by alkaline phosphatase: ALPL, ALPI, 121353709; low molecular weight phosphotyrosine protein phosphatase: ACP1 (121358873).
- Thiamine <=> Thiamin diphosphate. ATP + Thiamine <=> AMP + Thiamin diphosphate (R00619, EC 2.7.6.2). Catalysed by thiamine pyrophosphokinase: TPK1 (121353198).
- L-Tryptophan <=> Tryptamine. L-Tryptophan <=> Tryptamine + CO2 (R00685, EC 4.1.1.105, 4.1.1.28). Catalysed by aromatic-L-amino-acid/L-tryptophan decarboxylase: DDC.
- 2-trans,6-trans-Farnesal <=> Farnesoic acid. 2-trans,6-trans-Farnesal + NAD+ + H2O <=> Farnesoic acid + NADH + H+ (R08146, EC 1.2.1.3). Catalysed by aldehyde dehydrogenase (NAD+): 121361616, 121361618, ALDH2.
- Urate <=> 5-Hydroxyisourate. Urate + Oxygen + H2O <=> 5-Hydroxyisourate + Hydrogen peroxide (R02106, EC 1.7.3.3). Catalysed by urate oxidase: 121362003.
- 5-Hydroxyisourate <=> 5-Hydroxy-2-oxo-4-ureido-2,5-dihydro-1H-imidazole-5-carboxylate. 5-Hydroxyisourate + H2O <=> 5-Hydroxy-2-oxo-4-ureido-2,5-dihydro-1H-imidazole-5-carboxylate (R06601, EC 3.5.2.17). Catalysed by 5-hydroxyisourate hydrolase: 121362407.
- L-Threonine <=> 2-Oxobutanoate. L-Threonine <=> 2-Oxobutanoate + Ammonia (R00996, EC 4.3.1.19). Catalysed by threonine dehydratase: 121357379; L-serine/L-threonine ammonia-lyase: SDSL.
- L-Cystathionine <=> L-Cysteine. L-Cystathionine + H2O <=> L-Cysteine + Ammonia + 2-Oxobutanoate (R01001, EC 4.4.1.1). Catalysed by cystathionine gamma-lyase: 121355221.
- L-Tyrosine <=> Tyramine. L-Tyrosine <=> Tyramine + CO2 (R00736, EC 4.1.1.28). Catalysed by aromatic-L-amino-acid/L-tryptophan decarboxylase: DDC.
- Ammonia <=> L-Glutamine. ATP + L-Glutamate + Ammonia <=> ADP + Orthophosphate + L-Glutamine (R00253, EC 6.3.1.2). Catalysed by glutamine synthetase: 121357653, GLUL (121359748).
- (2R)-3-Sulfolactate <=> 3-Sulfopyruvate. (2R)-3-Sulfolactate + NAD+ <=> 3-Sulfopyruvate + NADH + H+ (R07136, EC 1.1.1.37). Catalysed by malate dehydrogenase: MDH1; malate dehydrogenase: MDH2.
- N-Acetylornithine <=> L-Ornithine. N-Acetylornithine + H2O <=> Acetate + L-Ornithine (R00669, EC 3.5.1.14). Catalysed by aminoacylase: 121351117.
- L-Aspartate <=> beta-Alanine. L-Aspartate <=> beta-Alanine + CO2 (R00489, EC 4.1.1.11, 4.1.1.15). Catalysed by glutamate decarboxylase: GAD1, GAD2; sulfinoalanine decarboxylase / aspartate 1-decarboxylase: GADL1 (121353105), CSAD (121358156).
- Acetoacetate <=> (R)-3-Hydroxybutanoate. (R)-3-Hydroxybutanoate + NAD+ <=> Acetoacetate + NADH + H+ (R01361, EC 1.1.1.30). Catalysed by 3-hydroxybutyrate dehydrogenase: BDH1 (121357904), 121357905.
- Spermine <=> 3-Aminopropanal. Spermine + Oxygen + H2O <=> Spermidine + 3-Aminopropanal + Hydrogen peroxide (R09076, EC 1.5.3.16). Catalysed by spermine oxidase: SMOX (121364704).
- 3-Aminopropanal <=> beta-Alanine. 3-Aminopropanal + NAD+ + H2O <=> beta-Alanine + NADH + H+ (R00904, EC 1.2.1.3, 1.2.1.5). Catalysed by aldehyde dehydrogenase (NAD+): 121361616, 121361618, ALDH2; aldehyde dehydrogenase (NAD(P)+): 121352333, 121352336; aldehyde dehydrogenase family 9 member A1: ALDH9A1; aldehyde dehydrogenase family 7 member A1: ALDH7A1.
- dTDP-glucose <=> dTDP-4-oxo-6-deoxy-D-glucose. dTDP-glucose <=> dTDP-4-oxo-6-deoxy-D-glucose + H2O (R06513, EC 4.2.1.46). Catalysed by dTDP-glucose 4,6-dehydratase: TGDS (121359361).
- N-Acetyl-alpha-D-galactosamine 1-phosphate <=> UDP-N-acetyl-D-galactosamine. UTP + N-Acetyl-alpha-D-galactosamine 1-phosphate <=> Diphosphate + UDP-N-acetyl-D-galactosamine (R10183, EC 2.7.7.83). Catalysed by UDP-N-acetylglucosamine/UDP-N-acetylgalactosamine diphosphorylase: UAP1L1, UAP1.
- Progesterone <=> 11-Deoxycorticosterone. Progesterone + [Reduced NADPH---hemoprotein reductase] + Oxygen <=> 11-Deoxycorticosterone + [Oxidized NADPH---hemoprotein reductase] + H2O (R02213, EC 1.14.14.16). Catalysed by steroid 21-monooxygenase: 121359571.
- Glycerone <=> Glycerone phosphate. ATP + Glycerone <=> ADP + Glycerone phosphate (R01011, EC 2.7.1.29). Catalysed by triose/dihydroxyacetone kinase / FAD-AMP lyase (cyclizing): TKFC (121355187).
- L-Arginine <=> Agmatine. L-Arginine <=> Agmatine + CO2 (R00566, EC 4.1.1.19). Catalysed by arginine decarboxylase: AZIN2 (121349960).
- (S)-Malate <=> Pyruvate + CO2. (S)-Malate + NADP+ <=> Pyruvate + CO2 + NADPH + H+ (R00216, EC 1.1.1.40). Catalysed by malate dehydrogenase (oxaloacetate-decarboxylating)(NADP+): ME1 (121360518), ME3 (121362286).
- Sulfate <=> Adenylyl sulfate. ATP + Sulfate <=> Diphosphate + Adenylyl sulfate (R00529, EC 2.7.7.4). Catalysed by 3'-phosphoadenosine 5'-phosphosulfate synthase: PAPSS2 (121356670), PAPSS1 (121360307).
- Adenylyl sulfate <=> 3'-Phosphoadenylyl sulfate. ATP + Adenylyl sulfate <=> ADP + 3'-Phosphoadenylyl sulfate (R00509, EC 2.7.1.25). Catalysed by 3'-phosphoadenosine 5'-phosphosulfate synthase: PAPSS2, PAPSS1.
- 2,5-Dioxopentanoate <=> 2-Oxoglutarate. 2,5-Dioxopentanoate + NADP+ + H2O <=> 2-Oxoglutarate + NADPH + H+ (R00264, EC 1.2.1.3). Catalysed by aldehyde dehydrogenase (NAD+): 121361616, 121361618, ALDH2.
- Phenylpyruvate <=> L-Phenylalanine. L-Phenylalanine + 2-Oxoglutarate <=> Phenylpyruvate + L-Glutamate (R00694, EC 2.6.1.1, 2.6.1.5). Catalysed by tyrosine aminotransferase: TAT; aspartate aminotransferase, cytoplasmic: GOT1; aspartate aminotransferase, mitochondrial: GOT2.
- L-Glutamate 5-semialdehyde <=> L-Glutamate. L-Glutamate 5-semialdehyde + NADP+ + H2O <=> L-Glutamate + NADPH + H+ (R13148, EC 1.2.1.88). Catalysed by 1-pyrroline-5-carboxylate dehydrogenase: ALDH4A1 (121351338).
- D-Mannose 6-phosphate <=> 3-Deoxy-D-glycero-D-galacto-non-2-ulopyranosonate 9-phosphate. Phosphoenolpyruvate + D-Mannose 6-phosphate + H2O <=> 3-Deoxy-D-glycero-D-galacto-non-2-ulopyranosonate 9-phosphate + Orthophosphate (R11439, EC 2.5.1.132). Catalysed by sialic acid synthase: NANS.
- 3-Deoxy-D-glycero-D-galacto-non-2-ulopyranosonate <=> CMP-3-deoxy-D-glycero-D-galacto-non-2-ulopyranosonate. CTP + 3-Deoxy-D-glycero-D-galacto-non-2-ulopyranosonate <=> Diphosphate + CMP-3-deoxy-D-glycero-D-galacto-non-2-ulopyranosonate (R11441, EC 2.7.7.92). Catalysed by N-acylneuraminate/3-deoxy-D-glycero-D-galacto-nononate cytidylyltransferase: CMAS.
- UDP-glucuronate <=> UDP-D-xylose. UDP-glucuronate <=> UDP-D-xylose + CO2 (R01384, EC 4.1.1.35). Catalysed by UDP-glucuronate decarboxylase: UXS1 (121354129).
- myo-Inositol <=> D-Glucuronate. myo-Inositol + Oxygen <=> D-Glucuronate + H2O (R01184, EC 1.13.99.1). Catalysed by inositol oxygenase: MIOX (121355095).
- N-Acetyl-D-glucosamine <=> N-Acetyl-D-glucosamine 6-phosphate. ATP + N-Acetyl-D-glucosamine <=> ADP + N-Acetyl-D-glucosamine 6-phosphate (R01201, EC 2.7.1.59). Catalysed by N-acetylglucosamine kinase: NAGK (121359115).
- L-Ornithine <=> Putrescine. L-Ornithine <=> Putrescine + CO2 (R00670, EC 4.1.1.17). Catalysed by ornithine decarboxylase: ODC1 (121359159).
- Lc3Cer <=> Paragloboside. UDP-D-galactose + Lc3Cer <=> UDP + Paragloboside (R05977, EC 2.4.1.275, 2.4.1.-). Catalysed by beta-1,4-galactosyltransferase 1: B4GALT1; beta-1,4-galactosyltransferase 2: B4GALT2; beta-1,4-galactosyltransferase 3: 121351698, B4GALT3; beta-1,4-galactosyltransferase 4: B4GALT4 (121351674).
- Hexadecanoic acid <=> Palmitoyl-CoA. ATP + Hexadecanoic acid + CoA <=> AMP + Palmitoyl-CoA + Diphosphate (R01280, EC 6.2.1.3). Catalysed by long-chain-fatty-acid---CoA ligase: ACSL5 (121350168), ACSL3 (121357965), ACSL1 (121360187), ACSL6 (121361278), ACSL4 (121363070); long-chain-fatty-acid---CoA ligase: ACSBG2 (121361339), 121365478.
- Ubiquinone + NADH + H+ => Ubiquinol + NAD+. Ubiquinone + NADH + H+ + 4 H+ <=> Ubiquinol + NAD+ + 4 H+ (R11945, EC 7.1.1.2). Catalysed by NADH-ubiquinone oxidoreductase chain 1: ND1 (17674390); NADH-ubiquinone oxidoreductase chain 2: ND2 (17674389); NADH-ubiquinone oxidoreductase chain 3: ND3 (17674381); NADH-ubiquinone oxidoreductase chain 4: ND4 (17674387); NADH-ubiquinone oxidoreductase chain 4L: ND4L (17674382); NADH-ubiquinone oxidoreductase chain 5: ND5 (17674383); NADH-ubiquinone oxidoreductase chain 6: ND6 (17674388); NADH dehydrogenase (ubiquinone) Fe-S protein 1: NDUFS1 (121356730); NADH dehydrogenase (ubiquinone) Fe-S protein 2: NDUFS2 (121361272); NADH dehydrogenase (ubiquinone) Fe-S protein 3: NDUFS3 (121349453); NADH dehydrogenase (ubiquinone) Fe-S protein 7: NDUFS7 (121361134); NADH dehydrogenase (ubiquinone) Fe-S protein 8: NDUFS8 (121352342); NADH dehydrogenase (ubiquinone) flavoprotein 1: NDUFV1 (121352335); NADH dehydrogenase (ubiquinone) flavoprotein 2: NDUFV2 (121359009).
- Ubiquinone + Succinate <=> Ubiquinol + Fumarate (R13223, EC 1.3.5.1). Catalysed by succinate dehydrogenase (ubiquinone) flavoprotein subunit: SDHA; succinate dehydrogenase (ubiquinone) iron-sulfur subunit: SDHB.
- D-Ribose 5-phosphate <=> 5-Phospho-alpha-D-ribose 1-diphosphate. ATP + D-Ribose 5-phosphate <=> AMP + 5-Phospho-alpha-D-ribose 1-diphosphate (R01049, EC 2.7.6.1). Catalysed by ribose-phosphate pyrophosphokinase: PRPS2 (121356186), PRPS1 (121363025).
- (Glc)3 (GlcNAc)2 (Man)9 (PP-Dol)1 + Protein asparagine <=> Dolichyl diphosphate + (Glc)3 (GlcNAc)2 (Man)9 (Asn)1. Protein asparagine + G00008 <=> Dolichyl diphosphate + G00009 (R05976, EC 2.4.99.18). Catalysed by dolichyl-diphosphooligosaccharide---protein glycosyltransferase subunit 4: OST4 (121360663); dolichyl-diphosphooligosaccharide---protein glycosyltransferase: STT3B (121352908), STT3A (121360627); dolichyl-diphosphooligosaccharide---protein glycosyltransferase subunit 1 (ribophorin I): RPN1 (121351506); dolichyl-diphosphooligosaccharide---protein glycosyltransferase subunit 2 (ribophorin II): RPN2 (121359682); dolichyl-diphosphooligosaccharide---protein glycosyltransferase subunit DAD1/OST2: DAD1 (121351102); dolichyl-diphosphooligosaccharide---protein glycosyltransferase subunit DDOST/WBP1: DDOST (121351414).
- ADP + Orthophosphate <=> ATP + H2O. ATP + H2O <=> ADP + Orthophosphate (R00086, EC 3.6.1.15, 3.6.1.5, 3.6.1.-). Catalysed by adenosinetriphosphatase: ENTPD2 (121357551); apyrase: ENTPD1 (121350169), ENTPD3 (121352991), ENTPD8 (121357544), 121357545; nucleoside-triphosphatase: NTPCR (121363288).
- Malonyl-[acyl-carrier protein] + Hexadecanoyl-[acp] <=> 3-Oxostearoyl-[acp]. Hexadecanoyl-[acp] + Malonyl-[acyl-carrier protein] <=> 3-Oxostearoyl-[acp] + Acyl-carrier protein + CO2 (R07762, EC 2.3.1.179, 2.3.1.199). Catalysed by 3-oxoacyl-[acyl-carrier-protein] synthase II: OXSM; elongation of very long chain fatty acids protein 6: ELOVL3 (121350343), ELOVL6 (121360313).
- Octanoyl-[acp] <=> Octanoic acid. Octanoyl-[acp] + H2O <=> Acyl-carrier protein + Octanoic acid (R08157, EC 3.1.2.21). Catalysed by medium-chain acyl-[acyl-carrier-protein] hydrolase: OLAH.
- Decanoyl-[acp] <=> Decanoic acid. Decanoyl-[acp] + H2O <=> Acyl-carrier protein + Decanoic acid (R08158, EC 3.1.2.21). Catalysed by medium-chain acyl-[acyl-carrier-protein] hydrolase: OLAH.
- Tetradecanoyl-[acp] <=> Tetradecanoic acid. Tetradecanoyl-[acp] + H2O <=> Acyl-carrier protein + Tetradecanoic acid (R08159, EC 3.1.2.14). Catalysed by fatty acid synthase, animal type: FASN.
- Hexadecanoyl-[acp] <=> Hexadecanoic acid. Hexadecanoyl-[acp] + H2O <=> Acyl-carrier protein + Hexadecanoic acid (R01706, EC 2.3.1.85). Catalysed by fatty acid synthase, animal type: FASN.
- Hexadecanoic acid <=> Palmitoyl-CoA. Palmitoyl-CoA + H2O <=> CoA + Hexadecanoic acid (R01274, EC 3.1.2.2, 3.1.2.22). Catalysed by acyl-coenzyme A thioesterase 1/2/4: 121349418, 121349419, 121349483; palmitoyl-protein thioesterase: PPT1 (121349942); acyl-coenzyme A thioesterase 7: ACOT7 (121358475).
- Links Retinyl palmitate and Hexadecanoic acid + Retinol. Retinyl palmitate + H2O <=> Retinol + Hexadecanoic acid (R02368, EC 3.1.1.-). Catalysed by patatin-like phospholipase domain-containing protein 4: PNPLA4 (121356238).
- Retinol <=> Retinal. Retinol + NAD+ <=> Retinal + NADH + H+ (R02124, EC 1.1.1.1, 1.1.1.105). Catalysed by S-(hydroxymethyl)glutathione dehydrogenase / alcohol dehydrogenase: 121362622; alcohol dehydrogenase 1/7: 121362602, 121362613, 121362614; all-trans-retinol dehydrogenase (NAD+): 121356837, 121356882; dehydrogenase/reductase SDR family member 7C: DHRS7C (121349232).
- Retinal <=> beta-Carotene. beta-Carotene + Oxygen <=> 2 Retinal (R00032, EC 1.13.11.63). Catalysed by beta-carotene 15,15'-dioxygenase: BCO1 (121348928).
- Retinal <=> Retinoate. Retinal + NAD+ + H2O <=> Retinoate + NADH + H+ (R02123, EC 1.2.1.36). Catalysed by retinal dehydrogenase: ALDH1A1 (121348658), ALDH1A2 (121354455), ALDH1A3 (121354475).
- Retinoate <=> all-trans-4-Hydroxyretinoic acid. Retinoate + [Reduced NADPH---hemoprotein reductase] + Oxygen <=> all-trans-4-Hydroxyretinoic acid + [Oxidized NADPH---hemoprotein reductase] + H2O (R08392, EC 1.14.14.1, 1.14.14.-). Catalysed by cytochrome P450 family 2 subfamily C: 121354193, 121357631; cytochrome P450 family 2 subfamily W1: 121350812; cytochrome P450 family 3 subfamily A: 121350797, 121350802; cytochrome P450 family 26 subfamily A: 121350215; cytochrome P450 family 26 subfamily B: 121352046; cytochrome P450 family 26 subfamily C: 121350259.
- Retinal <=> Retinoate. Retinal + Oxygen + H2O <=> Retinoate + Hydrogen peroxide (R02125, EC 1.2.3.1). Catalysed by aldehyde oxidase: AOX1 (121356479).
- Links Retinyl ester and 11-cis-Retinol. Retinyl ester + H2O <=> 11-cis-Retinol + Fatty acid (R08388, EC 3.1.1.64). Catalysed by retinoid isomerohydrolase / lutein isomerase: RPE65 (121356107).
- 11-cis-Retinol <=> 11-cis-Retinyl palmitate. Palmitoylphosphatidylcholine + 11-cis-Retinol <=> 11-cis-Retinyl palmitate + 2-Acyl-sn-glycero-3-phosphocholine (R08389, EC 2.3.1.135). Catalysed by phosphatidylcholine-retinol O-acyltransferase: LRAT (121360299).
- Retinol <=> Retinal. Retinol + NADP+ <=> Retinal + NADPH + H+ (R08379, EC 1.1.1.300, 1.1.1.-). Catalysed by short-chain dehydrogenase/reductase 3: DHRS3 (121358418); retinol dehydrogenase 8: RDH8 (121351134); retinol dehydrogenase 10: RDH10 (121351939); retinol dehydrogenase 12: 121349569.
- Links Retinol and Retinyl ester. Phosphatidylcholine + Retinol <=> 2-Acyl-sn-glycero-3-phosphocholine + Retinyl ester (R08387, EC 2.3.1.135). Catalysed by phosphatidylcholine-retinol O-acyltransferase: LRAT.
- CoA <=> Acyl-carrier protein. CoA + Apo-[acyl-carrier protein] <=> Adenosine 3',5'-bisphosphate + Acyl-carrier protein (R01625, EC 2.7.8.-). Catalysed by 4'-phosphopantetheinyl transferase: AASDHPPT (121364267).
- Pantetheine 4'-phosphate <=> Dephospho-CoA. Dephospho-CoA + H2O <=> Pantetheine 4'-phosphate + AMP (R03036, EC 3.6.1.9). Catalysed by ectonucleotide pyrophosphatase/phosphodiesterase family member 1/3: ENPP3 (121354860), ENPP1 (121354988).
- Acetyl-CoA <=> Malonyl-CoA. Malonyl-CoA <=> Acetyl-CoA + CO2 (R00233, EC 4.1.1.9). Catalysed by malonyl-CoA decarboxylase: MLYCD (121348938).
- Malonyl-CoA <=> Very-long-chain 3-oxoacyl-CoA. Very-long-chain acyl-CoA + Malonyl-CoA <=> Very-long-chain 3-oxoacyl-CoA + CO2 + CoA (R10825, EC 2.3.1.199). Catalysed by elongation of very long chain fatty acids protein 6: ELOVL3, ELOVL6; elongation of very long chain fatty acids protein 2: ELOVL2 (121357794); elongation of very long chain fatty acids protein 5: ELOVL5 (121358889); elongation of very long chain fatty acids protein 1: ELOVL1 (121362119); elongation of very long chain fatty acids protein 4: 121349667, ELOVL4 (121360507); elongation of very long chain fatty acids protein 7: ELOVL7 (121355374).
- Acetoacetyl-CoA <=> Acetoacetate. Succinyl-CoA + Acetoacetate <=> Succinate + Acetoacetyl-CoA (R00410, EC 2.8.3.5). Catalysed by 3-oxoacid CoA-transferase: OXCT1 (121356114).
- Acetoacetyl-CoA <=> Acetoacetate. ATP + Acetoacetate + CoA <=> AMP + Diphosphate + Acetoacetyl-CoA (R01357, EC 6.2.1.16). Catalysed by acetoacetyl-CoA synthetase: AACS (121364984).
- Cholesterol <=> Cholesterol sulfate. Cholesterol + Sulfate <=> Cholesterol sulfate + H2O (R08941, EC 3.1.6.2). Catalysed by steryl-sulfatase: STS (121356187).
